One subsystem of GCA_002925905.1 (dienerlab/2026_strain_course), a genome-scale metabolic model of an organism or community that the file does not name: 33 reactions and 1 gene.

1. Butanoate:CoA ligase (AMP-forming), EC 6.2.1.2, 6.2.1.3
   ATP + CoA + Butyrate → PPi + H+ + AMP + Butyryl-CoA  (cytosol)
   Genes: PRDB01000002_1_336

2. Palmitate:CoA ligase (AMP-forming), EC 6.2.1.2, 6.2.1.3
   ATP + CoA + Palmitate → PPi + H+ + AMP + Palmitoyl-CoA  (cytosol)
   Genes: PRDB01000002_1_336

3. FACOAL140(ISO), EC 6.2.1.2, 6.2.1.3
   ATP + CoA + fa1 → PPi + AMP + fa1coa  (cytosol)
   Genes: PRDB01000002_1_336

4. FACOAL150(anteiso), EC 6.2.1.2, 6.2.1.3
   ATP + CoA + fa4 → PPi + AMP + fa4coa  (cytosol)
   Genes: PRDB01000002_1_336

5. FACOAL150(ISO), EC 6.2.1.2, 6.2.1.3
   ATP + CoA + fa3 → PPi + AMP + fa3coa  (cytosol)
   Genes: PRDB01000002_1_336

6. FACOAL160(ISO), EC 6.2.1.2, 6.2.1.3
   ATP + CoA + fa6 → PPi + AMP + fa6coa  (cytosol)
   Genes: PRDB01000002_1_336

7. FACOAL170(anteiso), EC 6.2.1.2, 6.2.1.3
   ATP + CoA + fa12 → PPi + AMP + fa12coa  (cytosol)
   Genes: PRDB01000002_1_336

8. FACOAL170(ISO), EC 6.2.1.2, 6.2.1.3
   ATP + CoA + fa11 → PPi + AMP + fa11coa  (cytosol)
   Genes: PRDB01000002_1_336

9. acyl-coenzyme A ligase, EC 6.2.1.2, 6.2.1.3
   ATP + CoA + Myristic acid → PPi + H+ + AMP + Myristoyl-CoA  (cytosol)
   Genes: PRDB01000002_1_336

10. fatty-acid-CoA ligase (decanoate transport via vectoral Co-A coupling), EC 6.2.1.2, 6.2.1.3
   ATP [cytosol] + CoA [cytosol] + H+ [extracellular space] + Decanoate [extracellular space] → PPi [cytosol] + 2 H+ [cytosol] + AMP [cytosol] + Decanoyl-CoA [cytosol]
   Genes: PRDB01000002_1_336

11. fatty-acid-CoA ligase (dodecanoate transport via vectoral Co-A coupling), EC 6.2.1.2, 6.2.1.3
   ATP [cytosol] + CoA [cytosol] + H+ [extracellular space] + ddca [extracellular space] → PPi [cytosol] + 2 H+ [cytosol] + AMP [cytosol] + Lauroyl-CoA [cytosol]
   Genes: PRDB01000002_1_336

12. fatty-acid-CoA ligase (tetradecanoate transport via vectoral Co-A coupling), EC 6.2.1.2, 6.2.1.3
   ATP [cytosol] + CoA [cytosol] + H+ [extracellular space] + Myristic acid [extracellular space] → PPi [cytosol] + 2 H+ [cytosol] + AMP [cytosol] + Myristoyl-CoA [cytosol]
   Genes: PRDB01000002_1_336

13. fatty-acid-CoA ligase (tetradecenoate transport via vectoral Co-A coupling), EC 6.2.1.2, 6.2.1.3
   ATP [cytosol] + CoA [cytosol] + H+ [extracellular space] + tetradecenoate [extracellular space] → PPi [cytosol] + H+ [cytosol] + AMP [cytosol] + Tetradecenoyl-CoA [cytosol]
   Genes: PRDB01000002_1_336

14. fatty-acid-CoA ligase (hexadecanoate transport via vectoral Co-A coupling), EC 6.2.1.2, 6.2.1.3
   ATP [cytosol] + CoA [cytosol] + H+ [extracellular space] + Palmitate [extracellular space] → PPi [cytosol] + 2 H+ [cytosol] + AMP [cytosol] + Palmitoyl-CoA [cytosol]
   Genes: PRDB01000002_1_336

15. fatty-acid-CoA ligase (hexadecenoate transport via vectoral Co-A coupling), EC 6.2.1.2, 6.2.1.3
   ATP [cytosol] + CoA [cytosol] + H+ [extracellular space] + hexadecenoate [extracellular space] → PPi [cytosol] + H+ [cytosol] + AMP [cytosol] + Hexadecenoyl-CoA [cytosol]
   Genes: PRDB01000002_1_336

16. fatty-acid-CoA ligase (octadecanoate transport via vectoral Co-A coupling), EC 6.2.1.2, 6.2.1.3
   ATP [cytosol] + CoA [cytosol] + H+ [extracellular space] + ocdca [extracellular space] → PPi [cytosol] + 2 H+ [cytosol] + AMP [cytosol] + strcoa [cytosol]
   Genes: PRDB01000002_1_336

17. fatty-acid-CoA ligase (octadecenoate transport via vectoral Co-A coupling), EC 6.2.1.2, 6.2.1.3
   ATP [cytosol] + CoA [cytosol] + H+ [extracellular space] + octadecenoate [extracellular space] → PPi [cytosol] + H+ [cytosol] + AMP [cytosol] + Octadecenoyl-CoA [cytosol]
   Genes: PRDB01000002_1_336

18. fatty-acid-CoA ligase (hexanoate transport via vectoral Co-A coupling), EC 6.2.1.2, 6.2.1.3
   ATP [cytosol] + CoA [cytosol] + H+ [extracellular space] + Hexanoate [extracellular space] → PPi [cytosol] + 2 H+ [cytosol] + AMP [cytosol] + Hexanoyl-CoA [cytosol]
   Genes: PRDB01000002_1_336

19. fatty-acid-CoA ligase (octanoate transport via vectoral Co-A coupling), EC 6.2.1.2, 6.2.1.3
   ATP [cytosol] + CoA [cytosol] + H+ [extracellular space] + octanoate [extracellular space] → PPi [cytosol] + 2 H+ [cytosol] + AMP [cytosol] + Octanoyl-CoA [cytosol]
   Genes: PRDB01000002_1_336

20. octanoyl-CoA ligase, EC 6.2.1.2, 6.2.1.3
   ATP + CoA + octanoate → PPi + H+ + AMP + Octanoyl-CoA  (cytosol)
   Genes: PRDB01000002_1_336

21. fatty-acid--CoA ligase (octadecynoate), EC 6.2.1.2, 6.2.1.3
   ATP + CoA + octadecynoate → PPi + AMP + Octadecynoyl-CoA  (cytosol)
   Genes: PRDB01000002_1_336

22. acyl-coenzyme A ligase, EC 6.2.1.2, 6.2.1.3
   ATP + CoA + ocdca → PPi + H+ + AMP + strcoa  (cytosol)
   Genes: PRDB01000002_1_336

23. acyl-coenzyme A ligase, EC 6.2.1.2, 6.2.1.3
   ATP + CoA + ddca → PPi + H+ + AMP + Lauroyl-CoA  (cytosol)
   Genes: PRDB01000002_1_336

24. fatty-acid--CoA ligase (decanoate), peroxisomal, EC 6.2.1.2, 6.2.1.3
   ATP + CoA + Decanoate → PPi + H+ + AMP + Decanoyl-CoA  (cytosol)
   Genes: PRDB01000002_1_336

25. fatty-acid--CoA ligase (Iso-C16:1), EC 6.2.1.2, 6.2.1.3
   ATP + CoA + Fatty acid (Iso-C16:1) ⇌ PPi + H+ + AMP + Iso-C16:1 CoA  (cytosol)
   Genes: PRDB01000002_1_336

26. fatty-acid--CoA ligase (anteiso-C17:1), EC 6.2.1.2, 6.2.1.3
   ATP + CoA + Fatty acid (Anteiso-C17:1) ⇌ PPi + H+ + AMP + Anteiso-C17:1 CoA  (cytosol)
   Genes: PRDB01000002_1_336

27. fatty-acid--CoA ligase (Iso-C17:1), EC 6.2.1.2, 6.2.1.3
   ATP + CoA + Fatty acid (Iso-C17:1) ⇌ PPi + H+ + AMP + Iso-C17:1 CoA  (cytosol)
   Genes: PRDB01000002_1_336

28. fatty-acid--CoA ligase (Iso-C14:0), EC 6.2.1.2, 6.2.1.3
   ATP + CoA + fa1 → PPi + AMP + Iso-C14:0 CoA  (cytosol)
   Genes: PRDB01000002_1_336

29. fatty-acid--CoA ligase (anteiso-C15:0), EC 6.2.1.2, 6.2.1.3
   ATP + CoA + fa4 → PPi + AMP + Anteiso-C15:0 CoA  (cytosol)
   Genes: PRDB01000002_1_336

30. fatty-acid--CoA ligase (Iso-C15:0), EC 6.2.1.2, 6.2.1.3
   ATP + CoA + fa3 → PPi + AMP + Iso-C15:0 CoA  (cytosol)
   Genes: PRDB01000002_1_336

31. fatty-acid--CoA ligase (Iso-C16:0), EC 6.2.1.2, 6.2.1.3
   ATP + CoA + fa6 → PPi + AMP + Iso-C16:0 CoA  (cytosol)
   Genes: PRDB01000002_1_336

32. fatty-acid--CoA ligase (Iso-C17:0), EC 6.2.1.2, 6.2.1.3
   ATP + CoA + fa11 → PPi + AMP + Iso-C17:0 CoA  (cytosol)
   Genes: PRDB01000002_1_336

33. acyl coa transferase (c18:1(c9)), EC 6.2.1.2, 6.2.1.3
   ATP + CoA + Oleate → PPi + H+ + AMP + cis-octadec-9-enoyl-coa  (cytosol)
   Genes: PRDB01000002_1_336

Subsystem: wax esters biosynthesis II